AGORA2 Staphylococcus aureus M1322: Pyruvate metabolism
Organism: Staphylococcus aureus M1322
22 reactions and 27 genes.

1. aldehyde dehydrogenase (aminoacetaldehyde, nad[c]), EC 1.2.1.3
   Aminoacetaldehyde + H2O + NAD+ ⇌ Glycine + 2 H+ + NADH  (cytosol)
   Genes: U7U_RS10155 or U7U_RS09235
   MetaNetX MNXR27865

2. acetoin dehydrogenase, EC 1.1.1.5
   (R)-Acetoin + NAD+ → Diacetyl + H+ + NADH  (cytosol)
   Genes: U7U_RS13635 or U7U_RS17840
   MetaNetX MNXR15024

3. 2-Oxogluterate synthase, EC 1.2.4.2, 1.8.1.4, 2.3.1.61
   CO2 + NADH + Succinyl-CoA → 2-Oxoglutarate + CoA + NAD+  (cytosol)
   Genes: U7U_RS06595 or U7U_RS06590
   MetaNetX MNXR595

4. alcohol dehydrogenase (glycerol), EC 1.1.1.1
   D-Glyceraldehyde + H+ + NADH ⇌ Glycerol + NAD+  (cytosol)
   Genes: U7U_RS13745 or U7U_RS15895
   MetaNetX MNXR68334

5. Dihydroxyacetone phosphotransferase, EC 2.7.1.121
   glycerone + Phosphoenolpyruvate → Dihydroxyacetone phosphate + Pyruvate  (cytosol)
   Genes: U7U_RS16120 or U7U_RS16120 or U7U_RS16115 or U7U_RS16110
   MetaNetX MNXR1539

6. D-Lactate Dehydrogenase, EC 1.1.1.28
   D-lactate + NAD+ ⇌ H+ + NADH + Pyruvate  (cytosol)
   Genes: U7U_RS12110 or U7U_RS12290
   Rhea 16372; KEGG R00704; MetaNetX MNXR101037

7. pyruvate formate lyase, EC 2.3.1.54
   CoA + Pyruvate → Acetyl-CoA + Formate  (cytosol)
   Genes: U7U_RS14125 or U7U_RS14130
   MetaNetX MNXR4175

8. acetaldehyde dehydrogenase (acetylating), EC 1.2.1.10
   Acetaldehyde + CoA + NAD+ ⇌ Acetyl-CoA + H+ + NADH  (cytosol)
   Genes: U7U_RS13745
   MetaNetX MNXR353

9. Acetyl-CoA:carbon-dioxide ligase (ADP-forming), EC 6.4.1.2
   Acetyl-CoA + Carboxybiotin-carboxyl-carrier protein → Holocarboxylase (biotin covalent bound to Lys residue of apoC) + Malonyl-CoA  (cytosol)
   Genes: U7U_RS07970 and U7U_RS07975
   MetaNetX MNXR48676

10. phosphotransacetylase, EC 2.3.1.8
   Acetyl-CoA + phosphate ⇌ Acetyl phosphate + CoA  (cytosol)
   Genes: U7U_RS15810
   MetaNetX MNXR4502

11. acetate kinase, EC 2.7.2.1
   Acetate + ATP ⇌ Acetyl phosphate + ADP  (cytosol)
   Genes: U7U_RS08025
   MetaNetX MNXR390

12. acylphosphatase (2), EC 3.6.1.7
   Acetyl phosphate + H2O → Acetate + H+ + phosphate  (cytosol)
   Genes: U7U_RS06550
   MetaNetX MNXR461

13. pyruvate oxidase, EC 1.2.2.2
   H2O + Pyruvate + Ubiquinone-8 → Acetate + CO2 + Ubiquinol-8  (cytosol)
   Genes: U7U_RS12190 or U7U_RS12190
   MetaNetX MNXR55841

14. pyruvate decarboxylase, EC 4.1.1.1
   H+ + Pyruvate → Acetaldehyde + CO2  (cytosol)
   Genes: U7U_RS13940
   MetaNetX MNXR4550

15. Hydroxyacylglutathione Hydrolase, EC 3.1.2.6
   H2O + (R)-S-lactoylglutathionate(1-) → Reduced glutathione + H+ + D-lactate  (cytosol)
   Genes: U7U_RS07230
   Rhea 25248; KEGG R01736; MetaNetX MNXR100353

16. D-Lactate dehydrogenase irreversible, EC 1.1.2.4, 1.1.2.5
   2 Ferricytochrome c + D-lactate → 2 Ferrocytochrome C + 2 H+ + Pyruvate  (cytosol)
   Genes: U7U_RS12290 or U7U_RS12110
   MetaNetX MNXR68632

17. D-lactate dehydrogenase, EC 1.1.2.4
   D-lactate + Ubiquinone-8 → Pyruvate + Ubiquinol-8  (cytosol)
   Genes: U7U_RS12290 or U7U_RS12110
   MetaNetX MNXR69308

18. Lactaldehyde Dehydrogenase, EC 1.2.1.22
   H2O + (S)-lactaldehyde + NAD+ → 2 H+ + L-lactate + NADH  (cytosol)
   Genes: U7U_RS13840
   Rhea 14280; KEGG R01446; MetaNetX MNXR101018

19. L-Lactate dehydrogenase, irreversible
   2 Ferricytochrome c + L-lactate → 2 Ferrocytochrome C + 2 H+ + Pyruvate  (cytosol)
   Genes: U7U_RS12505 or U7U_RS14200

20. L-Lactate dehydrogenase (ubiquinone), EC 1.1.2.3
   L-lactate + Ubiquinone-8 → Pyruvate + Ubiquinol-8  (cytosol)
   Genes: U7U_RS14200 or U7U_RS12505
   MetaNetX MNXR55668

21. L-Lactate dehydrogenase (menaquinone), EC 1.1.2.3
   L-lactate + Menaquinone 8 → Menaquinol 8 + Pyruvate  (cytosol)
   Genes: U7U_RS12505 or U7U_RS14200
   MetaNetX MNXR69304

22. Malic Enzyme (NADP), EC 1.1.1.40
   L-malate + NADP+ → CO2 + NADPH + Pyruvate  (cytosol)
   Genes: U7U_RS07980
   Rhea 18256; KEGG R00216; MetaNetX MNXR101443

Genes: U7U_RS10155, U7U_RS09235, U7U_RS13745, U7U_RS07970, U7U_RS07975, U7U_RS08025, U7U_RS13635, U7U_RS17840, U7U_RS06550, U7U_RS06595, U7U_RS06590, U7U_RS15895, U7U_RS16120, U7U_RS16115, U7U_RS16110, U7U_RS12290, U7U_RS12110, U7U_RS07230, U7U_RS13840, U7U_RS12505, U7U_RS14200, U7U_RS07980, U7U_RS14125, U7U_RS14130, U7U_RS12190, U7U_RS15810, U7U_RS13940